One subsystem of Path2Models BMID000000141847, a genome-scale metabolic model of Listeria monocytogenes serotype 4b (strain CLIP80459): 3 reactions and 5 genes.
The model assigns no subsystems; reactions are grouped by the KEGG pathway of their KEGG reaction, so a group may be only a fragment of its pathway. Arrows are two-way because the pipeline did not curate directions.

- acetate + L-cysteine zwitterion <=> O-acetyl-L-serine zwitterion + hydrogen sulfide in the intracellular. O3-acetyl-L-serine:hydrogen-sulfide 2-amino-2-carboxyethyltransferase (EC 2.5.1.47, 2.5.1.49, 2.5.1.65, 4.2.99.8), encoded by Lm4b_00221 or MetaCyc_GJF9_3733_MONOMER. KEGG R00897.
- CoA + O-acetyl-L-serine zwitterion <=> acetyl-CoA(4-) + L-serine in the intracellular. acetyl-CoA:L-serine O-acetyltransferase (EC 2.3.1.30), encoded by Lm4b_00258 or MetaCyc_GJF9_369_MONOMER. KEGG R00586.
- O-succinyl-L-homoserinate(1-) + hydrogen sulfide <=> homocysteine zwitterion + succinate(2-) in the intracellular. O4-succinyl-L-homoserine:hydrogen sulfide S-(3-amino-3-carboxypropyl)transferase (EC 2.5.1.-, 2.5.1.48, 4.2.99.9), encoded by Lm4b_01693. KEGG R01288.

Subsystem: Sulfur metabolism